Sterol Biosynthesis in an organism or community that the file does not name
Subsystem of SRR9206312.asm1 (Gibbons-Lab/2021_microbiome_course_data), a genome-scale metabolic model of an organism or community that the file does not name. It holds 4 reactions and 1 gene.
The model file names no subsystems; reactions are grouped by the subsystem or pathway that their identifiers have in BiGG, VMH, KEGG or MetaCyc, so a group may be only a fragment of its pathway.

reaction | equation | compartment | EC | gene rule | PMID
HMGCOAR: Hydroxymethylglutaryl CoA reductase | CoA + R Mevalonate + 2 NADP+ ⇌ 2 H+ + Hydroxymethylglutaryl CoA + 2 NADPH | cytosol | 1.1.1.34 | - | -
MEVK1: Mevalonate kinase  atp | ATP + R Mevalonate → R 5 Phosphomevalonate + ADP + H+ | cytosol | 2.7.1.36 | k141_41_12 | -
PMEVK: Phosphomevalonate kinase | R 5 Phosphomevalonate + ATP → R 5 Diphosphomevalonate + ADP | cytosol | 2.7.4.2 | - | -
DPMVD: Diphosphomevalonate decarboxylase | R 5 Diphosphomevalonate + ATP → ADP + CO2 + Isopentenyl diphosphate + Phosphate | cytosol | 4.1.1.33 | - | -